One subsystem of AGORA2 Pseudomonas aeruginosa PAO1, a genome-scale metabolic model of Pseudomonas aeruginosa PAO1, version 2.01: 20 reactions and 29 genes.
Reactions are grouped by the subsystem they have in other AGORA2 strains.

1. L-aspartate oxidase, EC 1.4.3.16
   L-aspartate + H2O + O2 => Hydrogen peroxide + Ammonium + Oxaloacetate  (cytoplasm)
   Genes: DW52_RS0104345 or WP_003114182.1

2. L-aspartate oxidase, EC 1.4.3.16
   L-aspartate + Fumarate => H+ + Iminoaspartate + Succinate  (cytoplasm)

3. quinolinate synthase, EC 4.1.99.-
   Dihydroxyacetone phosphate + Iminoaspartate => 2 H2O + phosphate + quinolinate(2-)  (cytoplasm)
   Genes: 208964.12.1036.peg

4. Nicotinate-Nucleotide Diphosphorylase (Carboxylating), EC 2.4.2.19
   2 H+ + 5-Phospho-alpha-D-ribose 1-diphosphate + quinolinate(2-) => CO2 + Nicotinate D-ribonucleotide + Diphosphate  (cytoplasm)
   Genes: 208964.12.4735.peg

5. Nicotinate-Nucleotide Adenylyltransferase, EC 2.7.7.1, 2.7.7.18
   ATP + H+ + Nicotinate D-ribonucleotide => Deamino-NAD+ + Diphosphate  (cytoplasm)
   Genes: 208964.12.4198.peg or 208964.12.5150.peg

6. NAD synthase (nh3), EC 6.3.1.5, 6.3.5.1
   ATP + Deamino-NAD+ + Ammonium => AMP + H+ + NAD+ + Diphosphate  (cytoplasm)
   Genes: 208964.12.5153.peg

7. NAD Synthase (Glutamine-Hydrolysing), EC 6.3.5.1
   ATP + Deamino-NAD+ + L-glutamine + H2O => AMP + L-glutamate + H+ + NAD+ + Diphosphate  (cytoplasm)
   Genes: WP_003113821.1

8. Nicotinate-nucleotide dimethylbenzimidazole phosphoribosyltransferase, EC 2.4.2.21
   5,6-Dimethylbenzimidazole + Nicotinate D-ribonucleotide => N1-(5-Phospho-alpha-D-ribosyl)-5,6-dimethylbenzimidazole + H+ + Nicotinate  (cytoplasm)

9. NAPRTase, EC 2.4.2.11
   H+ + Nicotinate + 5-Phospho-alpha-D-ribose 1-diphosphate => Nicotinate D-ribonucleotide + Diphosphate  (cytoplasm)
   Genes: WP_003102657.1 or DW52_RS0128305 or WP_003099996.1 or DW52_RS0125225

10. Nicotinate D-Ribonucleotide Phosphohydrolase, EC 3.1.3.-, 3.1.3.5
   H2O + Nicotinate D-ribonucleotide => Nicotinate D-ribonucleoside + phosphate  (cytoplasm)
   Genes: WP_003114659.1

11. nucleotide phosphatase, EC 2.4.2.1
   H+ + Nicotinate + alpha-D-Ribose 1-phosphate <=> Nicotinate D-ribonucleoside + phosphate  (cytoplasm)
   Genes: DW52_RS0101830

12. Nicotinamide-D-Ribonucleotide Amidohydrolase, EC 3.5.1.42
   H2O + NMN <=> Ammonium + Nicotinate D-ribonucleotide  (cytoplasm)
   Genes: DW52_RS0112670 or DW52_RS0131705

13. L-aspartate oxidase, EC 1.4.3.16
   L-aspartate + O2 => Hydrogen peroxide + H+ + Iminoaspartate  (cytoplasm)
   Genes: 208964.12.791.peg

14. NAD Kinase, EC 2.7.1.23
   ATP + NAD+ => ADP + H+ + NADP+  (cytoplasm)
   Genes: DW52_RS0117815

15. NAD kinase (dTTP), EC 2.7.1.23
   dTTP + NAD+ => dTDP + H+ + NADP+  (cytoplasm)
   Genes: DW52_RS0117815

16. nicotinamide-nucleotide adenylyltransferase, EC 2.7.7.1, 2.7.7.18
   ATP + H+ + NMN => NAD+ + Diphosphate  (cytoplasm)
   Genes: DW52_RS0128295 or DW52_RS0123050

17. NMN phosphatase, EC 3.1.3.2
   ADP + H+ + NMN => ATP + N-Ribosylnicotinamide  (cytoplasm)
   Genes: DW52_RS0111060 or DW52_RS0126235

18. Purine-Nucleoside Phosphorylase, EC 2.4.2.-, 2.4.2.1
   phosphate + N-Ribosylnicotinamide <=> H+ + Nicotinamide + alpha-D-Ribose 1-phosphate  (cytoplasm)
   Genes: DW52_RS0101830

19. nicotinamidase, EC 3.5.1.19
   H2O + Nicotinamide => Nicotinate + Ammonium  (cytoplasm)
   Genes: DW52_RS0128300 or WP_003112290.1

20. NAD(P) transhydrogenase (B-specific), EC 1.6.1.1
   NAD+ + NADPH <=> NADH + NADP+  (cytoplasm)
   Genes: DW52_RS0117300 or WP_003091177.1 or DW52_RS0101145 or DW52_RS0101150 or DW52_RS0101155

Subsystem: NAD metabolism